One subsystem of Path2Models BMID000000142133, a genome-scale metabolic model of Caldisphaera lagunensis (strain DSM 15908 / JCM 11604 / IC-154): 1 reaction and 5 genes.
The model assigns no subsystems; reactions are grouped by the KEGG pathway of their KEGG reaction, so a group may be only a fragment of its pathway. Arrows are two-way because the pipeline did not curate directions.

reaction | equation | compartment | EC | gene rule | PMID
L-glutamate:NAD+ oxidoreductase (deaminating) | H2O + NAD(+) + L-glutamate <-> H(+) + NADH(2-) + NH4(+) + 2-oxoglutarate | intracellular | 1.4.1.2, 1.4.1.3, 1.4.1.4 | CALAG_RS01735 or CALAG_RS03315 or CALAG_RS03835 or CALAG_RS04950 or CALAG_RS05850 | -

Subsystem: Taurine and hypotaurine metabolism